One subsystem of SRR9219910.asm1 (Gibbons-Lab/2021_microbiome_course_data), a genome-scale metabolic model of an organism or community that the file does not name: 10 reactions and 19 genes.
The model file names no subsystems; reactions are grouped by the subsystem or pathway that their identifiers have in BiGG, VMH, KEGG or MetaCyc, so a group may be only a fragment of its pathway.

reaction | equation | compartment | EC | gene rule | PMID
Alanine racemase | L-Alanine <=> D-Alanine | cytosol | 5.1.1.1 | k141_148_100 or k141_188_43 or k141_195_46 | -
D-Amino acid dehydrogenase | D-Alanine + FAD + H2O => FADH2 + Ammonium + Pyruvate | cytosol | 1.4.99.1 | k141_188_44 | -
L-alanine transaminase | 2-Oxoglutarate + L-Alanine <=> L-Glutamate + Pyruvate | cytosol | 2.6.1.2 | k141_160_20 or k141_42_21 or k141_42_93 | -
Aspartate transaminase | 2-Oxoglutarate + L-Aspartate <=> L-Glutamate + Oxaloacetate | cytosol | 2.6.1.1 | k141_160_20 or k141_195_47 or k141_24_20 or k141_42_21 or k141_42_93 or k141_43_45 or k141_65_8 | -
L-asparaginase | L-Asparagine + H2O => L-Aspartate + Ammonium | periplasm | 3.5.1.1, 3.5.1.38, 3.5.5.4 | k141_107_96 or k141_113_11 | -
L-asparaginase | L-Asparagine + H2O => L-Aspartate + Ammonium | cytosol | 3.5.1.1, 3.5.1.38, 3.5.5.4 | k141_107_96 or k141_113_11 or k141_192_24 or k141_30_43 | -
Asparagine synthase (glutamine-hydrolysing) | L-Aspartate + ATP + L-Glutamine + H2O => AMP + L-Asparagine + L-Glutamate + H+ + Diphosphate | cytosol | 6.3.5.4 | k141_160_83 or k141_30_43 | -
Asparagine synthetase | L-Aspartate + ATP + Ammonium => AMP + L-Asparagine + H+ + Diphosphate | cytosol | 6.3.1.1, 6.3.5.4 | k141_113_11 or k141_160_83 or k141_46_3 | -
L-aspartate oxidase | L-Aspartate + H2O + O2 => Hydrogen peroxide + Ammonium + Oxaloacetate | cytosol | 1.4.3.16, 1.4.3.2 | k141_101_95 | -
L-aspartase | L-Aspartate => Fumarate + Ammonium | cytosol | 4.3.1.1 | k141_209_5 | -

Genes: k141_148_100, k141_188_43, k141_195_46, k141_160_20, k141_42_21, k141_42_93, k141_107_96, k141_113_11, k141_192_24, k141_30_43, k141_160_83, k141_46_3, k141_101_95, k141_209_5, k141_195_47, k141_24_20, k141_43_45, k141_65_8, k141_188_44

Subsystem: Alanine and Aspartate Metabolism